Lactobacillus rhamnosus strain Lrh1 (Tjmoutinho/Lactobacillus): Fatty acid biosynthesis
Organism: Lacticaseibacillus rhamnosus
12 reactions and 5 genes.
The model file names no subsystems; reactions are grouped by the subsystem or pathway that their identifiers have in BiGG, VMH, KEGG or MetaCyc, so a group may be only a fragment of its pathway.

1. [Acyl-carrier-protein] acetyltransferase (rxn05458_c)
   CoA + H+ + hexadecanoyl-acp <-> Palmitoyl-CoA + ACP  (cytosol)
   Genes: 47715_._149_._peg_._1493

2. Malonyl-CoA:[acyl-carrier-protein] S-malonyltransferase (rxn05465_c), EC 2.3.1.39, 2.3.1.85, 2.3.1.86
   H+ + Malonyl-CoA + ACP <-> CoA + Malonyl-acyl-carrierprotein-  (cytosol)
   Genes: 47715_._149_._peg_._1493

3. butyryl-[acyl-carrier protein]:malonyl-[acyl-carrier-protein] C-acyltransferase (decarboxylating) (rxn05346_c), EC 2.3.1.179, 2.3.1.180, 2.3.1.41
   Butyryl-ACP + Malonyl-acyl-carrierprotein- -> CO2 + 3-Oxohexanoyl-[acp] + ACP  (cytosol)
   Genes: 47715_._149_._peg_._1491 and 47715_._149_._peg_._1496

4. acetyl-CoA:[acyl-carrier-protein] S-acetyltransferase (rxn05349_c), EC 2.3.1.179, 2.3.1.180, 2.3.1.38
   Acetyl-CoA + ACP <-> CoA + Acetyl-ACP  (cytosol)
   Genes: 47715_._149_._peg_._1491 and 47715_._149_._peg_._1496

5. Acyl-[acyl-carrier-protein]:malonyl-[acyl-carrier-protein] C-acyltransferase (decarboxylating) (rxn05347_c), EC 2.3.1.179, 2.3.1.180, 2.3.1.41
   Malonyl-acyl-carrierprotein- + Acetyl-ACP -> CO2 + Acetoacetyl-ACP + ACP  (cytosol)
   Genes: 47715_._149_._peg_._1491 and 47715_._149_._peg_._1496

6. hexanoyl-[acyl-carrier protein]:malonyl-[acyl-carrier-protein] C-acyltransferase (decarboxylating) (rxn05350_c), EC 2.3.1.179, 2.3.1.180, 2.3.1.41
   H+ + Hexanoyl-ACP + Malonyl-acyl-carrierprotein- -> CO2 + 3-oxooctanoyl-acp + ACP  (cytosol)
   Genes: 47715_._149_._peg_._1491 and 47715_._149_._peg_._1496

7. Decanoyl-[acyl-carrier protein]:malonyl-[acyl-carrier-protein] C-acyltransferase (decarboxylating) (rxn05348_c), EC 2.3.1.179, 2.3.1.180, 2.3.1.41
   Decanoyl-ACP + Malonyl-acyl-carrierprotein- -> CO2 + 3-oxododecanoyl-acp + ACP  (cytosol)
   Genes: 47715_._149_._peg_._1491 and 47715_._149_._peg_._1496

8. dodecanoyl-[acyl-carrier-protein]:malonyl-[acyl-carrier-protein] C-acyltransferase (decarboxylating) (rxn05345_c), EC 2.3.1.179, 2.3.1.180, 2.3.1.41
   Dodecanoyl-ACP + Malonyl-acyl-carrierprotein- -> CO2 + 3-oxotetradecanoyl-acp + ACP  (cytosol)
   Genes: 47715_._149_._peg_._1491 and 47715_._149_._peg_._1496

9. Tetradecanoyl-[acyl-carrier protein]:malonyl-[acyl-carrier-protein] C-acyltransferase (decarboxylating) (rxn05344_c), EC 2.3.1.179, 2.3.1.180, 2.3.1.41
   Myristoyl-ACP + Malonyl-acyl-carrierprotein- -> CO2 + 3-oxohexadecanoyl-acp + ACP  (cytosol)
   Genes: 47715_._149_._peg_._1491 and 47715_._149_._peg_._1496

10. Octanoyl-[acyl-carrier protein]:malonyl-[acyl-carrier-protein] C-acyltransferase (decarboxylating) (rxn05343_c), EC 2.3.1.179, 2.3.1.180, 2.3.1.41
   Octanoyl-ACP + Malonyl-acyl-carrierprotein- -> CO2 + 3-oxodecanoyl-acp + ACP  (cytosol)
   Genes: 47715_._149_._peg_._1491 and 47715_._149_._peg_._1496

11. Palmitate:CoA ligase (AMP-forming) (rxn00947_c), EC 6.2.1.3
   ATP + CoA + Palmitate -> PPi + AMP + H+ + Palmitoyl-CoA  (cytosol)
   Genes: 47715_._149_._peg_._126

12. Acetyl-CoA:carbon-dioxide ligase (ADP-forming) (rxn00533_c), EC 6.4.1.2
   ATP + Acetyl-CoA + H2CO3 <-> ADP + Phosphate + H+ + Malonyl-CoA  (cytosol)
   Genes: 47715_._149_._peg_._1438

Genes: 47715_._149_._peg_._1491, 47715_._149_._peg_._1496, 47715_._149_._peg_._1493, 47715_._149_._peg_._126, 47715_._149_._peg_._1438